One carbon pool by folate in an organism or community that the file does not name
Subsystem of GCF_001425355 (apachecolab/GEM-Generation-Pipeline), a genome-scale metabolic model of an organism or community that the file does not name. It holds 3 reactions and 3 genes.
The model file names no subsystems; reactions are grouped by the subsystem or pathway that their identifiers have in BiGG, VMH, KEGG or MetaCyc, so a group may be only a fragment of its pathway.

1. Dihydrofolate reductase (NAD+) (DHFR2i), EC 1.5.1.3
   7,8-Dihydrofolate + H+ + NADH => NAD+ + 5,6,7,8-Tetrahydrofolate  (cytosol)
   Genes: WP_055982210.1

2. Glycine cleavage complex (GCCb), EC 2.1.2.10
   S Aminomethyldihydrolipoylprotein CH6NS2X + 5,6,7,8-Tetrahydrofolate => Dihydrolipolprotein H2S2X + 5,10-Methylenetetrahydrofolate + Ammonium  (cytosol)
   Genes: WP_055980131.1

3. FGFT_1
   N1-(5-Phospho-D-ribosyl)glycinamide + H2O + 5,10-Methenyltetrahydrofolate => N2-Formyl-N1-(5-phospho-D-ribosyl)glycinamide + 2 H+ + 5,6,7,8-Tetrahydrofolate  (cytosol)
   Genes: WP_055980008.1

Genes: WP_055982210.1, WP_055980008.1, WP_055980131.1